CAG-269_sp904384245 (ParkinsonLab/Chicken_microbiome): palmitate biosynthesis II (type II fatty acid synthase)
Organism: an organism or community that the file does not name
84 reactions and 6 genes.

- ATP + CoA + Butyrate → PPi + H+ + AMP + Butyryl-CoA in the cytosol. Butanoate:CoA ligase (AMP-forming) (EC 6.2.1.3), no gene assigned.
- ATP + CoA + Palmitate → PPi + H+ + AMP + Palmitoyl-CoA in the cytosol. Palmitate:CoA ligase (AMP-forming) (EC 6.2.1.3), no gene assigned.
- ATP + CoA + fa1 → PPi + AMP + fa1coa in the cytosol. FACOAL140(ISO) (EC 6.2.1.3), no gene assigned.
- ATP + CoA + fa4 → PPi + AMP + fa4coa in the cytosol. FACOAL150(anteiso) (EC 6.2.1.3), no gene assigned.
- ATP + CoA + fa3 → PPi + AMP + fa3coa in the cytosol. FACOAL150(ISO) (EC 6.2.1.3), no gene assigned.
- ATP + CoA + fa6 → PPi + AMP + fa6coa in the cytosol. FACOAL160(ISO) (EC 6.2.1.3), no gene assigned.
- ATP + CoA + fa12 → PPi + AMP + fa12coa in the cytosol. FACOAL170(anteiso) (EC 6.2.1.3), no gene assigned.
- ATP + CoA + fa11 → PPi + AMP + fa11coa in the cytosol. FACOAL170(ISO) (EC 6.2.1.3), no gene assigned.
- H+ + NADH + (2E)-Dodecenoyl-[acp] → NAD + Dodecanoyl-ACP in the cytosol. Dodecanoyl-[acyl-carrier protein]:malonyl-CoA C-acyltransferase(decarboxylating, oxoacyl- and enoyl-reducing) (EC 1.3.1.9), encoded by k141_244_6061_6792 or k141_342_10596_9121 or k141_147_5747_4971.
- H+ + Dodecanoyl-ACP + Malonyl-acyl-carrierprotein- → CO2 + 3-oxotetradecanoyl-acp + ACP in the cytosol. dodecanoyl-[acyl-carrier-protein]:malonyl-[acyl-carrier-protein] C-acyltransferase (decarboxylating) (EC 2.3.1.179, 2.3.1.41), encoded by k141_244_6061_6792 or k141_342_10596_9121 or k141_244_6920_8146 or k141_244_4059_4934.
- H2O + Dodecanoyl-ACP → H+ + ACP + ddca in the cytosol. Dodecanoyl-[acyl-carrier-protein] hydrolase (EC 3.1.2.21), encoded by k141_215_6390_8156.
- ATP + CoA + ddca → PPi + H+ + AMP + Lauroyl-CoA in the cytosol. acyl-coenzyme A ligase (EC 6.2.1.3), no gene assigned.
- (R)-3-Hydroxybutanoyl-[acyl-carrier protein] → H2O + But-2-enoyl-[acyl-carrier protein] in the cytosol. (3R)-3-Hydroxybutanoyl-[acyl-carrier-protein] hydro-lyase (EC 4.2.1.59, 4.2.1.58, 4.2.1.60, 4.2.1.61), no gene assigned.
- H+ + NADH + But-2-enoyl-[acyl-carrier protein] → NAD + Butyryl-ACP in the cytosol. Butyryl-[acyl-carrier protein]:malonyl-CoA C-acyltransferase(decarboxylating, oxoacyl- and enoyl-reducing) (EC 1.3.1.9), encoded by k141_244_6061_6792 or k141_342_10596_9121 or k141_147_5747_4971.
- H+ + Butyryl-ACP + Malonyl-acyl-carrierprotein- → CO2 + 3-Oxohexanoyl-[acp] + ACP in the cytosol. butyryl-[acyl-carrier protein]:malonyl-[acyl-carrier-protein] C-acyltransferase (decarboxylating) (EC 2.3.1.179, 2.3.1.41), encoded by k141_244_6061_6792 or k141_342_10596_9121 or k141_244_6920_8146 or k141_244_4059_4934.
- (R)-3-Hydroxyacyl-[acyl-carrier protein] ⇌ H2O + But-2-enoyl-[acyl-carrier protein] in the cytosol. 3-hydroxyacyl-[acyl-carrier-protein] dehydratase (n-C4:0) (EC 4.2.1.59, 4.2.1.58, 4.2.1.60, 4.2.1.61), no gene assigned.
- D-3-Hydroxyhexanoyl-[acp] ⇌ H2O + (2E)-Hexenoyl-[acp] in the cytosol. (3R)-3-Hydroxybutanoyl-[acyl-carrier-protein] hydro-lyase (EC 2.3.1.85, 2.3.1.86), encoded by k141_244_6061_6792 or k141_342_10596_9121.
- H+ + NADH + (2E)-Hexenoyl-[acp] → NAD + Hexanoyl-ACP in the cytosol. Hexanoyl-[acyl-carrier protein]:malonyl-CoA C-acyltransferase(decarboxylating, oxoacyl- and enoyl-reducing) (EC 1.3.1.9), encoded by k141_244_6061_6792 or k141_342_10596_9121 or k141_147_5747_4971.
- H+ + Hexanoyl-ACP + Malonyl-acyl-carrierprotein- → CO2 + 3-oxooctanoyl-acp + ACP in the cytosol. hexanoyl-[acyl-carrier protein]:malonyl-[acyl-carrier-protein] C-acyltransferase (decarboxylating) (EC 2.3.1.179, 2.3.1.41), encoded by k141_244_6061_6792 or k141_342_10596_9121 or k141_244_6920_8146 or k141_244_4059_4934.
- R-3-hydroxypalmitoyl-acyl-carrierprotein- ⇌ H2O + (2E)-Hexadecenoyl-[acp] in the cytosol. (3R)-3-Hydroxypalmitoyl-[acyl-carrier-protein] hydro-lyase (EC 2.3.1.85, 2.3.1.86), encoded by k141_244_6061_6792 or k141_342_10596_9121.
- H+ + NADH + (2E)-Hexadecenoyl-[acp] → NAD + hexadecanoyl-acp in the cytosol. Hexadecanoyl-[acyl-carrier protein]:malonyl-CoA C-acyltransferase(decarboxylating, oxoacyl- and enoyl-reducing) (EC 1.3.1.9), encoded by k141_244_6061_6792 or k141_342_10596_9121 or k141_147_5747_4971.
- H+ + NADH + (2E)-Hexadecenoyl-[acp] → NAD + Palmitoyl-ACP in the cytosol. trans hexadecenoyl-[acp] reductase (EC 1.3.1.9), encoded by k141_147_5747_4971.
- H+ + Malonyl-acyl-carrierprotein- + Palmitoyl-ACP → CO2 + ACP + 3-Oxooctadecanoyl-[acyl-carrier protein] in the cytosol. 3-oxoacyl-[acyl-carrier-protein] synthase (n-C18:0) (EC 2.3.1.179, 2.3.1.41), encoded by k141_244_6920_8146.
- (R)-3-Hydroxydecanoyl-[acyl-carrier protein] ⇌ H2O + (2E)-Decenoyl-[acp] in the cytosol. (3R)-3-Hydroxybutanoyl-[acyl-carrier-protein] hydro-lyase (EC 2.3.1.85, 2.3.1.86), encoded by k141_244_6061_6792 or k141_342_10596_9121.
- H+ + NADH + (2E)-Decenoyl-[acp] → NAD + Decanoyl-ACP in the cytosol. Decanoyl-[acyl-carrier protein]:malonyl-CoA C-acyltransferase(decarboxylating, oxoacyl- and enoyl-reducing) (EC 1.3.1.9), encoded by k141_244_6061_6792 or k141_342_10596_9121 or k141_147_5747_4971.
- H+ + Decanoyl-ACP + Malonyl-acyl-carrierprotein- → CO2 + 3-oxododecanoyl-acp + ACP in the cytosol. Decanoyl-[acyl-carrier protein]:malonyl-[acyl-carrier-protein] C-acyltransferase (decarboxylating) (EC 2.3.1.179, 2.3.1.41), encoded by k141_244_6061_6792 or k141_342_10596_9121 or k141_244_6920_8146 or k141_244_4059_4934.
- H2O + Decanoyl-ACP → H+ + ACP + Decanoate in the cytosol. fatty-acyl-ACP hydrolase (EC 3.1.2.14), no gene assigned.
- ATP + CoA + Decanoate → PPi + H+ + AMP + Decanoyl-CoA in the cytosol. fatty-acid--CoA ligase (decanoate), peroxisomal (EC 6.2.1.3), no gene assigned.
- (R)-3-Hydroxyoctanoyl-[acyl-carrier protein] → H2O + (2E)-Octenoyl-[acp] in the cytosol. (3R)-3-Hydroxybutanoyl-[acyl-carrier-protein] hydro-lyase (EC 2.3.1.85, 2.3.1.86), encoded by k141_244_6061_6792 or k141_342_10596_9121.
- H+ + NADH + (2E)-Octenoyl-[acp] → NAD + Octanoyl-ACP in the cytosol. Octanoyl-[acyl-carrier protein]:malonyl-CoA C-acyltransferase(decarboxylating, oxoacyl- and enoyl-reducing) (EC 1.3.1.9), encoded by k141_244_6061_6792 or k141_342_10596_9121 or k141_147_5747_4971.
- H+ + Octanoyl-ACP + Malonyl-acyl-carrierprotein- → CO2 + 3-oxodecanoyl-acp + ACP in the cytosol. Octanoyl-[acyl-carrier protein]:malonyl-[acyl-carrier-protein] C-acyltransferase (decarboxylating) (EC 2.3.1.179, 2.3.1.41), encoded by k141_244_6061_6792 or k141_342_10596_9121 or k141_244_6920_8146 or k141_244_4059_4934.
- H2O + Octanoyl-ACP → H+ + ACP + octanoate in the cytosol. fatty-acyl-ACP hydrolase (EC 3.1.2.14), no gene assigned.
- ATP + CoA + octanoate → PPi + H+ + AMP + Octanoyl-CoA in the cytosol. octanoyl-CoA ligase (EC 6.2.1.3), no gene assigned.
- HMA ⇌ H2O + (2E)-Tetradecenoyl-[acp] in the cytosol. (3R)-3-Hydroxypalmitoyl-[acyl-carrier-protein] hydro-lyase (EC 2.3.1.85, 2.3.1.86), encoded by k141_244_6061_6792 or k141_342_10596_9121.
- H+ + NADH + (2E)-Tetradecenoyl-[acp] → NAD + Myristoyl-ACP in the cytosol. Tetradecanoyl-[acyl-carrier protein]:malonyl-CoA C-acyltransferase(decarboxylating, oxoacyl- and enoyl-reducing) (EC 1.3.1.9), encoded by k141_244_6061_6792 or k141_342_10596_9121 or k141_147_5747_4971.
- H+ + Myristoyl-ACP + Malonyl-acyl-carrierprotein- → CO2 + 3-oxohexadecanoyl-acp + ACP in the cytosol. Tetradecanoyl-[acyl-carrier protein]:malonyl-[acyl-carrier-protein] C-acyltransferase (decarboxylating) (EC 2.3.1.179, 2.3.1.41), encoded by k141_244_6061_6792 or k141_342_10596_9121 or k141_244_6920_8146 or k141_244_4059_4934.
- H2O + Myristoyl-ACP → H+ + ACP + Myristic acid in the cytosol. fatty-acyl-ACP hydrolase (EC 3.1.2.14), no gene assigned.
- ATP + CoA + Myristic acid → PPi + H+ + AMP + Myristoyl-CoA in the cytosol. acyl-coenzyme A ligase (EC 6.2.1.3), no gene assigned.
- H+ + NADH + trans-2,3-Dehydroacyl-[acyl-carrier protein] → NAD + Acyl-[acyl-carrier protein] in the cytosol. acyl-[acyl-carrier-protein]:NAD+ oxidoreductase (EC 1.3.1.9), encoded by k141_147_5747_4971.
- R-3-hydroxypalmitoyl-acyl-carrierprotein- ⇌ H2O + 2-Hexadecenoyl-[acyl-carrier protein] in the cytosol. (3R)-3-Hydroxypalmitoyl-[acyl-carrier protein] hydro-lyase (EC 4.2.1.59, 4.2.1.58, 4.2.1.60, 4.2.1.61), no gene assigned.
- H+ + NADH + (2E)-Octadecenoyl-[acp] → NAD + Stearoyl-[acyl-carrier protein] in the cytosol. rxn07579 (EC 1.3.1.9), encoded by k141_147_5747_4971.
- H2O + Stearoyl-[acyl-carrier protein] → H+ + ACP + ocdca in the cytosol. RXN-9548 (EC 3.1.2.14), no gene assigned.
- ATP + CoA + ocdca → PPi + H+ + AMP + strcoa in the cytosol. acyl-coenzyme A ligase (EC 6.2.1.3), no gene assigned.
- (R)-3-hydroxy-cis-dodec-5-enoyl-[acyl-carrier protein] → H2O + trans-3-cis-5-dodecenoyl-[acyl-carrier protein] in the cytosol. 3-hydroxyacyl-[acyl-carrier-protein] dehydratase (n-C12:1) (EC 4.2.1.59, 4.2.1.58, 4.2.1.60, 4.2.1.61), no gene assigned.
- H+ + NADH + trans-3-cis-5-dodecenoyl-[acyl-carrier protein] ⇌ NAD + cis-dodec-5-enoyl-[acyl-carrier protein] in the cytosol. enoyl-[acyl-carrier-protein] reductase (NADH) (n-C12:1) (EC 1.3.1.9), encoded by k141_147_5747_4971.
- H+ + Malonyl-acyl-carrierprotein- + cis-dodec-5-enoyl-[acyl-carrier protein] → CO2 + ACP + 3-oxo-cis-myristol-7-eoyl-[acyl-carrier protein] in the cytosol. 3-oxoacyl-[acyl-carrier-protein] synthase (n-C14:1) (EC 2.3.1.179, 2.3.1.41), encoded by k141_244_6920_8146.
- (R)-3-hydroxy-cis-myristol-7-eoyl-[acyl-carrier protein] → H2O + trans-3-cis-7-myristoleoyl-[acyl-carrier protein] in the cytosol. 3-hydroxyacyl-[acyl-carrier-protein] dehydratase (n-C14:1) (EC 4.2.1.59, 4.2.1.58, 4.2.1.60, 4.2.1.61), no gene assigned.
- H+ + NADH + trans-3-cis-7-myristoleoyl-[acyl-carrier protein] ⇌ NAD + Tetradecenoyl-ACP in the cytosol. enoyl-[acyl-carrier-protein] reductase (NADH) (n-C14:1) (EC 1.3.1.9), encoded by k141_147_5747_4971.
- H+ + Malonyl-acyl-carrierprotein- + Tetradecenoyl-ACP → CO2 + ACP + 3-oxo-cis-palm-9-eoyl-[acyl-carrier protein] in the cytosol. 3-oxoacyl-[acyl-carrier-protein] synthase (n-C16:1) (EC 2.3.1.179, 2.3.1.41), encoded by k141_244_6920_8146.
- (R)-3-hydroxy-cis-palm-9-eoyl-[acyl-carrier protein] → H2O + trans-3-cis-9-palmitoleoyl-[acyl-carrier protein] in the cytosol. 3-hydroxyacyl-[acyl-carrier-protein] dehydratase (n-C16:1) (EC 4.2.1.59, 4.2.1.58, 4.2.1.60, 4.2.1.61), no gene assigned.
- H+ + NADH + trans-3-cis-9-palmitoleoyl-[acyl-carrier protein] ⇌ NAD + Hexadecenoyl-ACP in the cytosol. enoyl-[acyl-carrier-protein] reductase (NADH) (n-C16:1) (EC 1.3.1.9), encoded by k141_147_5747_4971.
- H+ + Malonyl-acyl-carrierprotein- + Hexadecenoyl-ACP → CO2 + ACP + 3-oxo-cis-vacc-11-enoyl-[acyl-carrier protein] in the cytosol. 3-oxoacyl-[acyl-carrier-protein] synthase (n-C18:1) (EC 2.3.1.179, 2.3.1.41), encoded by k141_244_6920_8146.
- R-3-Hydroxyoctadecanoyl-acyl-carrierprotein- → H2O + trans-octadec-2-enoyl-[acyl-carrier protein] in the cytosol. 3-hydroxyacyl-[acyl-carrier-protein] dehydratase (n-C18:0) (EC 4.2.1.59, 4.2.1.58, 4.2.1.60, 4.2.1.61), no gene assigned.
- (R)-3-hydroxy-cis-vacc-11-enoyl-[acyl-carrier protein] → H2O + trans-3-cis-11-vacceoyl-[acyl-carrier protein] in the cytosol. 3-hydroxyacyl-[acyl-carrier-protein] dehydratase (n-C18:1) (EC 4.2.1.59, 4.2.1.58, 4.2.1.60, 4.2.1.61), no gene assigned.
- H+ + NADH + trans-3-cis-11-vacceoyl-[acyl-carrier protein] ⇌ NAD + Octadecenoyl-ACP in the cytosol. enoyl-[acyl-carrier-protein] reductase (NADH) (n-C18:1) (EC 1.3.1.9), encoded by k141_147_5747_4971.
- H+ + Malonyl-acyl-carrierprotein- + cis-dec-3-enoyl-[acyl-carrier protein] → CO2 + ACP + 3-oxo-cis-dodec-5-enoyl-[acyl-carrier protein] in the cytosol. 3-oxoacyl-[acyl-carrier-protein] synthase (n-C12:1) (EC 2.3.1.179, 2.3.1.41), encoded by k141_244_6920_8146.
- ATP [cytosol] + CoA [cytosol] + H+ [extracellular space] + Decanoate [extracellular space] → PPi [cytosol] + 2 H+ [cytosol] + AMP [cytosol] + Decanoyl-CoA [cytosol]. fatty-acid-CoA ligase (decanoate transport via vectoral Co-A coupling) (EC 6.2.1.3), no gene assigned.
- ATP [cytosol] + CoA [cytosol] + H+ [extracellular space] + ddca [extracellular space] → PPi [cytosol] + 2 H+ [cytosol] + AMP [cytosol] + Lauroyl-CoA [cytosol]. fatty-acid-CoA ligase (dodecanoate transport via vectoral Co-A coupling) (EC 6.2.1.3), no gene assigned.
- ATP [cytosol] + CoA [cytosol] + H+ [extracellular space] + Myristic acid [extracellular space] → PPi [cytosol] + 2 H+ [cytosol] + AMP [cytosol] + Myristoyl-CoA [cytosol]. fatty-acid-CoA ligase (tetradecanoate transport via vectoral Co-A coupling) (EC 6.2.1.3), no gene assigned.
- ATP [cytosol] + CoA [cytosol] + H+ [extracellular space] + tetradecenoate [extracellular space] → PPi [cytosol] + H+ [cytosol] + AMP [cytosol] + Tetradecenoyl-CoA [cytosol]. fatty-acid-CoA ligase (tetradecenoate transport via vectoral Co-A coupling) (EC 6.2.1.3), no gene assigned.
- ATP [cytosol] + CoA [cytosol] + H+ [extracellular space] + Palmitate [extracellular space] → PPi [cytosol] + 2 H+ [cytosol] + AMP [cytosol] + Palmitoyl-CoA [cytosol]. fatty-acid-CoA ligase (hexadecanoate transport via vectoral Co-A coupling) (EC 6.2.1.3), no gene assigned.
- ATP [cytosol] + CoA [cytosol] + H+ [extracellular space] + hexadecenoate [extracellular space] → PPi [cytosol] + H+ [cytosol] + AMP [cytosol] + Hexadecenoyl-CoA [cytosol]. fatty-acid-CoA ligase (hexadecenoate transport via vectoral Co-A coupling) (EC 6.2.1.3), no gene assigned.
- ATP [cytosol] + CoA [cytosol] + H+ [extracellular space] + ocdca [extracellular space] → PPi [cytosol] + 2 H+ [cytosol] + AMP [cytosol] + strcoa [cytosol]. fatty-acid-CoA ligase (octadecanoate transport via vectoral Co-A coupling) (EC 6.2.1.3), no gene assigned.
- ATP [cytosol] + CoA [cytosol] + H+ [extracellular space] + octadecenoate [extracellular space] → PPi [cytosol] + H+ [cytosol] + AMP [cytosol] + Octadecenoyl-CoA [cytosol]. fatty-acid-CoA ligase (octadecenoate transport via vectoral Co-A coupling) (EC 6.2.1.3), no gene assigned.
- ATP [cytosol] + CoA [cytosol] + H+ [extracellular space] + Hexanoate [extracellular space] → PPi [cytosol] + 2 H+ [cytosol] + AMP [cytosol] + Hexanoyl-CoA [cytosol]. fatty-acid-CoA ligase (hexanoate transport via vectoral Co-A coupling) (EC 6.2.1.3), no gene assigned.
- ATP [cytosol] + CoA [cytosol] + H+ [extracellular space] + octanoate [extracellular space] → PPi [cytosol] + 2 H+ [cytosol] + AMP [cytosol] + Octanoyl-CoA [cytosol]. fatty-acid-CoA ligase (octanoate transport via vectoral Co-A coupling) (EC 6.2.1.3), no gene assigned.
- ATP + CoA + octadecynoate → PPi + AMP + Octadecynoyl-CoA in the cytosol. fatty-acid--CoA ligase (octadecynoate) (EC 6.2.1.3), no gene assigned.
- H2O + Octadecanoyl-ACP → H+ + ACP + ocdca in the cytosol. fatty-acyl-ACP hydrolase (EC 3.1.2.14), no gene assigned.
- ATP + CoA + Fatty acid (Iso-C16:1) ⇌ PPi + H+ + AMP + Iso-C16:1 CoA in the cytosol. fatty-acid--CoA ligase (Iso-C16:1) (EC 6.2.1.3), no gene assigned.
- ATP + CoA + Fatty acid (Anteiso-C17:1) ⇌ PPi + H+ + AMP + Anteiso-C17:1 CoA in the cytosol. fatty-acid--CoA ligase (anteiso-C17:1) (EC 6.2.1.3), no gene assigned.
- ATP + CoA + Fatty acid (Iso-C17:1) ⇌ PPi + H+ + AMP + Iso-C17:1 CoA in the cytosol. fatty-acid--CoA ligase (Iso-C17:1) (EC 6.2.1.3), no gene assigned.
- ATP + CoA + fa1 → PPi + AMP + Iso-C14:0 CoA in the cytosol. fatty-acid--CoA ligase (Iso-C14:0) (EC 6.2.1.3), no gene assigned.
- ATP + CoA + fa4 → PPi + AMP + Anteiso-C15:0 CoA in the cytosol. fatty-acid--CoA ligase (anteiso-C15:0) (EC 6.2.1.3), no gene assigned.
- ATP + CoA + fa3 → PPi + AMP + Iso-C15:0 CoA in the cytosol. fatty-acid--CoA ligase (Iso-C15:0) (EC 6.2.1.3), no gene assigned.
- ATP + CoA + fa6 → PPi + AMP + Iso-C16:0 CoA in the cytosol. fatty-acid--CoA ligase (Iso-C16:0) (EC 6.2.1.3), no gene assigned.
- ATP + CoA + fa11 → PPi + AMP + Iso-C17:0 CoA in the cytosol. fatty-acid--CoA ligase (Iso-C17:0) (EC 6.2.1.3), no gene assigned.
- ATP + CoA + Oleate → PPi + H+ + AMP + cis-octadec-9-enoyl-coa in the cytosol. acyl coa transferase (c18:1(c9)) (EC 6.2.1.3), no gene assigned.
- 12 H+ + 8 NADPH + 4 Malonyl-acyl-carrierprotein- + Iso-C6:0 ACP → 4 H2O + 4 CO2 + 8 NADP + 4 ACP + Iso-C14:0 ACP in the cytosol. b-ketoacyl synthetase (Iso-C14:0) (EC 2.3.1.179, 2.3.1.41), encoded by k141_244_6920_8146.
- 12 H+ + 8 NADPH + 4 Malonyl-acyl-carrierprotein- + Iso-C7:0 ACP → 4 H2O + 4 CO2 + 8 NADP + 4 ACP + iso-C15:0 ACP in the cytosol. b-ketoacyl synthetase (Iso-C15:0) (EC 2.3.1.179, 2.3.1.41), encoded by k141_244_6920_8146.
- 15 H+ + 10 NADPH + 5 Malonyl-acyl-carrierprotein- + Fatty Acid (n-C5:0 ACP) → 5 H2O + 5 CO2 + 10 NADP + 5 ACP + pentadecanoyl-ACP (n-C15:0ACP) in the cytosol. b-ketoacyl synthetase (C15:0) (EC 2.3.1.179, 2.3.1.41), encoded by k141_244_6920_8146.
- 15 H+ + 10 NADPH + 5 Malonyl-acyl-carrierprotein- + Iso-C6:0 ACP → 5 H2O + 5 CO2 + 10 NADP + 5 ACP + Iso-C16:0 ACP in the cytosol. b-ketoacyl synthetase (Iso-C16:0) (EC 2.3.1.179, 2.3.1.41), encoded by k141_244_6920_8146.
- 18 H+ + 12 NADPH + 6 Malonyl-acyl-carrierprotein- + Fatty Acid (n-C5:0 ACP) → 6 H2O + 6 CO2 + 12 NADP + 6 ACP + heptadecanoyl-ACP (n-C17:0ACP) in the cytosol. b-ketoacyl synthetase (C17:0) (EC 2.3.1.179, 2.3.1.41), encoded by k141_244_6920_8146.
- H+ + Malonyl-acyl-carrierprotein- → CO2 + Acetyl-ACP in the cytosol. MALONYL-ACPDECARBOX-RXN (EC 2.3.1.179, 2.3.1.41), encoded by k141_244_6920_8146.
- H+ + Malonyl-acyl-carrierprotein- + Acetyl-ACP → CO2 + Acetoacetyl-ACP + ACP in the cytosol. Acyl-[acyl-carrier-protein]:malonyl-[acyl-carrier-protein] C-acyltransferase (decarboxylating) (EC 2.3.1.179, 2.3.1.41), encoded by k141_244_6061_6792 or k141_342_10596_9121 or k141_244_6920_8146 or k141_244_4059_4934.

Genes: k141_244_6061_6792, k141_342_10596_9121, k141_147_5747_4971, k141_244_6920_8146, k141_244_4059_4934, k141_215_6390_8156